Organism: Mus musculus
Category: Metabolite Pathway / Metabolic
Propagated by homology from PW040014

## Reactions among these elements
1. Dihydroxyacetone phosphate + NADH => Glycerol 3-phosphate + NAD; catalyst: Glycerol-3-phosphate dehydrogenase [NAD(+)], cytoplasmic (Gpd1)
2. Anteisopentacosanoyl-CoA + Glycerol 3-phosphate => Coenzyme A + LysoPA(a-25:0/0:0); catalyst: Glycerol-3-phosphate acyltransferase (Gpam)
3. LysoPA(a-25:0/0:0) + Octanoyl-CoA => Coenzyme A + PA(a-25:0/8:0); catalyst: 1-Acyl-sn-glycerol-3-phosphate acyltransferase
4. PA(a-25:0/8:0) + Water => DG(a-25:0/8:0/0:0) + Phosphate; catalyst: Phosphatidate phosphatase
5. DG(a-25:0/8:0/0:0) + Isodocosanoyl-CoA => TG(a-25:0/8:0/i-22:0) + Coenzyme A; catalyst: Diacylglycerol O-acyltransferase

## Proteins
Glycerol-3-phosphate dehydrogenase [NAD(+)], cytoplasmic (Gpd1, P13707)

## Metabolites
Anteisopentacosanoyl-CoA; Coenzyme A; DG(a-25:0/8:0/0:0); Dihydroxyacetone phosphate; Glycerol 3-phosphate; Hydrogen Ion; Isodocosanoyl-CoA; LysoPA(a-25:0/0:0); NAD; NADH; Octanoyl-CoA; PA(a-25:0/8:0); Phosphate; TG(a-25:0/8:0/i-22:0); Water

## Summary
A triglyceride (TG, triacylglycerol, TAG, or triacylglyceride) is an ester derived from glycerol and three fatty acids. Triglycerides are the main constituents of body fat in humans and other animals, as well as vegetable fat. They are also present in the blood to enable the bidirectional transference of adipose fat and blood glucose from the liver, and are a major component of human skin oils. (Wikipedia) De novo biosynthesis of triglycerides is also known as the phosphatidic acid pathway, and it is mainly associated with the liver and adipose tissue. All membrane-localized enzymes are coloured dark green in the image. First, dihydroxyacetone phosphate (or glycerone phosphate) from glycolysis is used by the cytosolic enzyme glycerol-3-phosphate dehydrogenase [NAD(+)] to synthesize sn-glycerol 3-phosphate. Second, the mitochondrial outer membrane enzyme glycerol-3-phosphate acyltransferase esterifies an acyl-group to the sn-1 position of sn-glycerol 3-phosphate to form 1-acyl-sn-glycerol 3-phosphate (lysophosphatidic acid or LPA). The next three steps are localized to the endoplasmic reticulum membrane. The enzyme 1-acyl-sn-glycerol-3-phosphate acyltransferase converts LPA into phosphatidic acid (1,2-diacyl-sn-glycerol 3-phosphate) by esterifying an acyl-group to the sn-2 position of the glycerol backbone. Next, magnesium-dependent phosphatidate phosphatase catalyzes the conversion of phosphatidic acid into diacylglycerol. Last, the enzyme diacylglycerol O-acyltransferase synthesizes triacylglycerol from diacylglycerol and a fatty acyl-CoA.

## References
PMID 3027100, PMID 3755721, PMID 3015943, PMID 1721057, PMID 16682971, PMID 16141072, PMID 9299423, PMID 14656967, PMID 15367102, PMID 11792863, PMID 11138012, PMID 9789033

Pathway: De Novo Triacylglycerol Biosynthesis TG(a-25:0/8:0/i-22:0) (SMP0146965, PW148634)